One subsystem of S49_minglc_871_04-11-2021 (andreas-wagner-uzh/community-assembly-2022), a genome-scale metabolic model of an organism or community that the file does not name: 6 reactions.
The model file names no subsystems; reactions are grouped by the subsystem or pathway that their identifiers have in BiGG, VMH, KEGG or MetaCyc, so a group may be only a fragment of its pathway.

1. GTP 7,8-8,9-dihydrolase
   H2O + GTP => Formamidopyrimidine nucleoside triphosphate  (cytosol)

2. Formamidopyrimidine nucleoside triphosphate 7,8-8,9-dihydrolase
   H2O + Formamidopyrimidine nucleoside triphosphate => for + 2,5-Diaminopyrimidine nucleoside triphosphate  (cytosol)

3. 2-Amino-4-hydroxy-6-(erythro-1,2,3-trihydroxypropyl)
   3 H2O + ahdt => 3 Phosphate + dhnpt  (cytosol)

4. 2-Amino-4-hydroxy-6-(D-erythro-1,2,3-trihydroxypropyl)-7,8-
   dhnpt => gcald + 6-hydroxymethyl dihydropterin  (cytosol)

5. 2-Amino-4-hydroxy-6-hydroxymethyl-7,8-dihydropteridine:4-
   4abz + 6-hydroxymethyl dihydropterin => H2O + dhpt  (cytosol)

6. NADH:6,7-dihydropteridine oxidoreductase
   NADH + H+ + Dihydrobiopterin <=> NAD + Tetrahydrobiopterin  (cytosol)

Subsystem: Folate biosynthesis